Pentose and glucuronate interconversions in Pseudomonas fluorescens
Subsystem of Pseudomonas_fluorescens_SBW25_SEED_model (auz107/DS_Lab), a genome-scale metabolic model of Pseudomonas fluorescens. It holds 5 reactions and 8 genes.
The model file names no subsystems; reactions are grouped by the subsystem or pathway that their identifiers have in BiGG, VMH, KEGG or MetaCyc, so a group may be only a fragment of its pathway.

1. 2,5-dioxopentanoate:NADP+ 5-oxidoreductase (rxn00196_c0), EC 1.2.1.26
   2,5-Dioxopentanoate + NADP + H2O => 2 H+ + 2-Oxoglutarate + NADPH  (cytosol_0)
   Genes: kb|g.392.peg.390 or kb|g.392.peg.2946

2. D-Xylose ketol-isomerase (rxn01044_c0), EC 5.3.1.5
   Xylose <=> D-Lyxulose  (cytosol_0)
   Genes: kb|g.392.peg.1858

3. ATP:D-xylulose 5-phosphotransferase (rxn01199_c0), EC 2.7.1.17
   ATP + D-Lyxulose <=> D-Xylulose5-phosphate + ADP  (cytosol_0)
   Genes: kb|g.392.peg.3287 or kb|g.392.peg.2857 or kb|g.392.peg.2672

4. Xylitol:NAD+ 2-oxidoreductase (D-xylulose-forming) (rxn01385_c0), EC 1.1.1.9
   NAD + Xylitol <=> H+ + D-Lyxulose + NADH  (cytosol_0)
   Genes: kb|g.392.peg.3033

5. UTP:alpha-D-glucose-1-phosphate uridylyltransferase (rxn00213_c0), EC 2.7.7.9
   Glucose-1-phosphate + UTP <=> UDP-glucose + PPi  (cytosol_0)
   Genes: kb|g.392.peg.2430